Streptomycin biosynthesis in an organism or community that the file does not name
Subsystem of gapfilled_cpd00010_c0 (C-CoMP-STC/GEM-mit1002), a genome-scale metabolic model of an organism or community that the file does not name. It holds 6 reactions and 7 genes.
The model file names no subsystems; reactions are grouped by the subsystem or pathway that their identifiers have in BiGG, VMH, KEGG or MetaCyc, so a group may be only a fragment of its pathway.

1. dTTP:alpha-D-glucose-1-phosphate thymidylyltransferase, EC 2.7.7.24
   Glucose-1-phosphate + TTP -> PPi + dTDPglucose  (cytosol)
   Genes: 3444

2. dTDPglucose 4,6-hydro-lyase, EC 4.2.1.46
   dTDPglucose -> H2O + dTDP-4-oxo-6-deoxy-D-glucose  (cytosol)
   Genes: 2737 or 3441

3. dTDP-4-dehydro-6-deoxy-D-glucose 3,5-epimerase, EC 5.1.3.13
   dTDP-4-oxo-6-deoxy-D-glucose <-> dTDP-4-oxo-L-rhamnose  (cytosol)
   Genes: 3443

4. dTDP-6-deoxy-L-mannose:NADP+ 4-oxidoreductase, EC 1.1.1.133
   NADP + dTDP-rhamnose <-> NADPH + H+ + dTDP-4-oxo-L-rhamnose  (cytosol)
   Genes: 3442

5. 1D-myo-Inositol 3-phosphate phosphohydrolase, EC 3.1.3.25
   H2O + Inositol 3-phosphate -> Phosphate + L-Inositol  (cytosol)
   Genes: 2709

6. ATP:D-glucose 6-phosphotransferase, EC 2.7.1.1, 2.7.1.2
   ATP + D-Glucose -> ADP + H+ + D-glucose-6-phosphate  (cytosol)
   Genes: 2321

Genes: 3443, 2737, 3441, 3444, 2709, 2321, 3442